One subsystem of Gut microbiome atlas model msp_0016, a genome-scale metabolic model of Bacteroides plebeius (metagenomic species pangenome msp_0016): 5 reactions.
The model file names no subsystems; reactions are grouped by the subsystem or pathway that their identifiers have in BiGG, VMH, KEGG or MetaCyc, so a group may be only a fragment of its pathway.

- NH3 + L-Glutamate → 2 H2O + H+ + 4-Amino-4-cyanobutanoic acid in the cytosol. gamma-Amino-gamma-cyanobutanoate aminohydrolase (EC 3.5.5.1), no gene assigned.
- H2O + (R)-Amygdalin → D-Glucose + (R)-Prunasin in the cytosol. amygdalin beta-glucosidase (EC 3.2.1.117), no gene assigned.
- H2O + (R)-Prunasin → D-Glucose + Mandelonitrile in the cytosol. (R)-Prunasin beta-D-glucohydrolase (EC 3.2.1.118), no gene assigned.
- NH3 + Alanine → 2 H2O + H+ + alpha-Aminopropiononitrile in the cytosol. alpha-Aminopropiononitrile aminohydrolase (EC 3.5.5.1), no gene assigned.
- NH3 + L-Alanine → 2 H2O + H+ + alpha-Aminopropiononitrile in the cytosol. nitrilase (EC 3.5.5.1), no gene assigned.

Subsystem: Cyanoamino acid metabolism